tarmodel_candida (hongzhonglu/AlphaGEM): Nucleotide Salvage Pathway
Organism: an organism or community that the file does not name
86 reactions and 40 genes.
The model file names no subsystems; reactions are grouped by the subsystem or pathway that their identifiers have in BiGG, VMH, KEGG or MetaCyc, so a group may be only a fragment of its pathway.

reaction | equation | compartment | EC | gene rule | PMID
rhea_16957_c: 3',5'-cyclic-nucleotide phosphodiesterase | H2O + 3',5'-cyclic GMP => H+ + GMP | cytosol | 3.1.4.53 | A0A1D8PCV9 | -
rhea_20780_c: guanylate kinase | ATP + GMP => ADP + GDP | cytosol | 2.7.4.8 | A0A1D8PNS0 | -
rhea_27714_c: 5'-nucleotidase (GMP) | H2O + GMP => guanosine + phosphate | cytosol | - | Q5AK98 | 23670538
rhea_13233_c: guanosine phosphorylase | guanosine + phosphate <=> guanine + alpha-D-ribose 1-phosphate(2-) | cytosol | 2.4.2.1 | A0A1D8PJL8 | 23670538
rhea_14665_c: guanine deaminase | H2O + guanine + H+ => 9H-xanthine + ammonium | cytosol | 3.5.4.3 | A0A1D8PQQ8 | 15565584
rhea_10800_c: xanthine phosphoribosyltransferase | 9H-xanthine + PRPP => diphosphate + xanthosine-5-phosphate | cytosol | 2.4.2.- | A0A1D8PGN7 | -
rhea_28530_c: 5'-nucleotidase (XMP) | H2O + xanthosine-5-phosphate => xanthosine + phosphate | cytosol | - | - | -
rhea_25424_c: guanine phosphoribosyltransferase | guanine + PRPP => diphosphate + GMP | cytosol | 2.4.2.8 | A0A1D8PGN7 | -
rhea_27646_c: inosine phosphorylase | inosine + phosphate <=> hypoxanthine + alpha-D-ribose 1-phosphate(2-) | cytosol | 2.4.2.1 | A0A1D8PJL8 | 23670538
rhea_17973_c: hypoxanthine phosphoribosyltransferase (Hypoxanthine) | hypoxanthine + PRPP => diphosphate + IMP | cytosol | 2.4.2.8 | A0A1D8PGN7 | -
rhea_27718_c: 5'-nucleotidase (IMP) | H2O + IMP => inosine + phosphate | cytosol | 3.1.3.99 | Q5A8X9 | 12735798
rhea_21140_c: insosine kinase | inosine + ATP => H+ + ADP + IMP | cytosol | - | - | -
rhea_24388_c: pyrimidine-nucleoside phosphorylase (uracil) | uridine + phosphate <=> uracil + alpha-D-ribose 1-phosphate(2-) | cytosol | - | - | -
rhea_13017_c: uracil phosphoribosyltransferase | uracil + PRPP => diphosphate + UMP | cytosol | 2.4.2.9 | Q59QT3 | -
rhea_29359_c: 5'-nucleotidase (UMP) | H2O + UMP => uridine + phosphate | cytosol | 3.1.3.- | Q5AK98 or Q5AK98 | 11934891, 23670538
rhea_16825_c: uridine kinase (ATP:uridine) | uridine + ATP => H+ + ADP + UMP | cytosol | 2.7.1.48 | Q5A9Z7 or Q5ANN6 | -
rhea_24400_c: UMP kinase | ATP + UMP => ADP + UDP | cytosol | 2.7.4.14 | A0A1D8PQH7 or Q59KZ3 | -
rhea_27650_c: uridine kinase (GTP:uridine) | uridine + GTP => H+ + UMP + GDP | cytosol | 2.7.1.48 | Q5A9Z7 or Q5ANN6 | -
rhea_27710_c: guanosine kinase | guanosine + ATP => H+ + ADP + GMP | cytosol | - | - | -
rhea_29367_c: 5'-nucleotidase (CMP) | H2O + CMP => cytidine + phosphate | cytosol | 3.1.3.- | Q5AK98 or Q5AK98 | 11934891, 23670538
rhea_16069_c: cytidine deaminase | H2O + cytidine + H+ => uridine + ammonium | cytosol | 3.5.4.5 | A0A1D8PMQ1 | -
rhea_28162_c: cytidine kinase (GTP) | cytidine + GTP => H+ + GDP + CMP | cytosol | 2.7.1.48 | Q5ANN6 | -
rhea_23688_c: adenine deaminase | H2O + adenine + H+ => hypoxanthine + ammonium | cytosol | 3.5.4.2 | Q59ZB1 | -
rhea_16609_c: adenine phosphoribosyltransferase | adenine + PRPP => diphosphate + AMP | cytosol | 2.4.2.7 | Q5ALX8 or Q5ALX8 | 9864350
rhea_15389_c: adenylate cyclase | ATP => diphosphate + 3',5'-cyclic AMP | cytosol | 4.6.1.1 | A0A1D8PR83 | -
rhea_25277_c: 3',5'-cyclic-nucleotide phosphodiesterase | H2O + 3',5'-cyclic AMP => H+ + AMP | cytosol | 3.1.4.17, 3.1.4.53 | Q5AGE4 or A0A1D8PCV9 | -
rhea_12973_c: adenylate kinase | ATP + AMP => 2 ADP | cytosol | 2.7.4.3 | Q8TG40 or Q5A4Q1 | -
rhea_24252_c: Ap4A hydrolase | H2O + P(1),P(4)-bis(5'-adenosyl) tetraphosphate <=> 2 H+ + 2 ADP | cytosol | 3.6.1.29 | A0A1D8PKG2 | -
rhea_22860_c: nicotinate-nucleotide adenylyltransferase | H+ + ATP + nicotinic acid D-ribonucleotide => deamido-NAD(+) + diphosphate | cytosol | 2.7.7.1, 2.7.7.18 | A0A1D8PRN2 or A0A1D8PRN2 | 15078171
rhea_61436_c: nucleoside diphosphatase | H2O + ADP => H+ + phosphate + AMP | cytosol | 3.6.1.5 | Q5A1A4 | 10409709
rhea_22156_c: nucleoside diphosphatase | H2O + GDP => H+ + phosphate + GMP | cytosol | 3.6.1.5 | Q5A1A4 | 10409709
rhea_64876_c: nucleoside diphosphatase | H2O + UDP => H+ + phosphate + UMP | cytosol | 3.6.1.5 | Q5A1A4 | 10409709
rhea_27686_c: nucleoside diphosphate kinase | ATP + GDP => ADP + GTP | cytosol | 2.7.4.6 | Q5AG68 | -
rhea_19669_c: nucleoside triphosphatase | H2O + GTP => H+ + phosphate + GDP | cytosol | 3.6.1.5 | Q5A782 or A0A1D8PKC9 or Q5A1A4 | 10409709
rhea_22156_g: nucleoside-diphosphatase (GDP), Golgi | H2O + GDP => H+ + phosphate + GMP | Golgi apparatus | 3.6.1.42 | Q8TGH6 | -
rhea_25098_c: nucleoside-diphosphate kinase (ATP:UDP) | ATP + UDP => ADP + UTP | cytosol | 2.7.4.6 | Q5AG68 | -
r_0973: ribonucleoside-triphosphate reductase (UTP) | TRX1 + H+ + UTP => H2O + TRX1 disulphide + dUTP | cytosol | - | Q5A1L9 or A0A1D8PU69 | -
rhea_10248_c: dUTP diphosphatase | H2O + dUTP => H+ + dUMP + diphosphate | cytosol | 3.6.1.23 | Q59N80 or P0CY19 | -
rhea_12104_c: thymidylate synthase | 5,10-methylenetetrahydrofolate + dUMP => dTMP + dihydrofolic acid | cytosol | 2.1.1.45 | P12461 | -
rhea_13517_c: dTMP kinase | dTMP + ATP => ADP + dTDP | cytosol | 2.7.4.9 | Q59TV7 | -
rhea_27682_c: nucleoside diphosphate kinase | ATP + dTDP => ADP + dTTP | cytosol | 2.7.4.6 | Q5AG68 | -
rhea_28534_c: dTTP diphosphohydrolase | H2O + dTTP => dTMP + H+ + diphosphate | cytosol | 3.6.1.9 | Q59N80 | -
rhea_11080_c: 5'-nucleotidase (dTMP) | H2O + dTMP => thymidine + phosphate | cytosol | - | Q5A1X9 or Q5A1X9 | -
rhea_19129_c: thymidine kinase (ATP:thymidine) | thymidine + ATP => dTMP + H+ + ADP | cytosol | - | - | -
rhea_30655_c: uridylate kinase (dUMP) | dUMP + ATP => ADP + dUDP | cytosol | 2.7.4.14 | A0A1D8PQH7 or Q59KZ3 | -
rhea_28582_c: nucleoside diphosphate kinase | ATP + dUDP <=> ADP + dUTP | cytosol | 2.7.4.6 | Q5AG68 | -
rhea_29355_c: 5'-nucleotidase (dUMP) | H2O + dUMP => 2'-deoxyuridine + phosphate | cytosol | - | - | -
rhea_28206_c: deoxyuridine kinase (ATP:deoxyuridine) | 2'-deoxyuridine + ATP => H+ + dUMP + ADP | cytosol | - | - | -
r_0970: ribonucleoside-triphosphate reductase (ATP) | TRX1 + H+ + ATP => H2O + TRX1 disulphide + dATP | cytosol | - | Q5A1L9 or A0A1D8PU69 | -
r_1723: dATP deamination | H2O + H+ + dATP => ammonium + dITP | cytosol | - | - | -
r_4266: Inosine triphosphate pyrophosphatase (ITPase) (Inosine triphosphatase) (EC 3.6.1.9) (Hydroxylaminopurine sensitivity protein 1) (Non-canonical purine NTP pyrophosphatase) (Non-standard purine NTP pyrophosphatase) (Nucleoside-triphosphate diphosphatase) (Nucleoside-triphosphate pyrophosphatase) (NTPase) | H2O + dATP => H+ + diphosphate + dAMP | cytosol | 3.6.1.9 | Q59N80 | -
rhea_29371_c: 5'-nucleotidase (dAMP) | H2O + dAMP => 2'-deoxyadenosine + phosphate | cytosol | - | Q5A1X9 or Q5A1X9 | -
rhea_28190_c: deoxyadenosine deaminase | H2O + 2'-deoxyadenosine + H+ => ammonium + 2'-deoxyinosine | cytosol | 3.5.4.2 | Q59ZB1 | -
rhea_23100_c: deoxyadenylate kinase | ATP + dAMP <=> ADP + dADP | cytosol | - | Q8TG40 | -
rhea_27674_c: nucleoside diphosphate kinase | ATP + dADP => ADP + dATP | cytosol | 2.7.4.6 | Q5AG68 | -
r_0972: ribonucleoside-triphosphate reductase (GTP) | TRX1 + H+ + GTP => H2O + TRX1 disulphide + dGTP | cytosol | - | Q5A1L9 or A0A1D8PU69 | -
rhea_64936_c: nucleoside-triphosphatase (dGTP) | H2O + dGTP => H+ + phosphate + dGDP | cytosol | - | - | -
rhea_12697_c: deoxyguanylate kinase (dGMP:ATP) | ATP + dGMP <=> ADP + dGDP | cytosol | 2.7.4.8 | A0A1D8PNS0 | -
rhea_27690_c: nucleoside diphosphate kinase | ATP + dGDP => ADP + dGTP | cytosol | 2.7.4.6 | Q5AG68 | -
rhea_28362_c: 2'-Deoxyguanosine 5'-triphosphate diphosphohydrolase | H2O + dGTP => H+ + diphosphate + dGMP | cytosol | 3.6.1.9 | Q59N80 | -
rhea_29379_c: 5'-nucleotidase (dGMP) | H2O + dGMP => 2'-deoxyguanosine + phosphate | cytosol | - | Q5A1X9 or Q5A1X9 | -
r_1974: nucleoside-diphosphatase (dGDP) | H2O + dGDP => H+ + phosphate + dGMP | cytosol | - | - | -
r_0974: ribonucleotide reductase | TRX1 + H+ + ADP => H2O + TRX1 disulphide + dADP | cytosol | 1.17.4.1 | A0A1D8PT08 or Q5A0N3 or A0A1D8PT08 or Q5A0L0 or A0A1D8PI17 | -
r_0975: ribonucleotide reductase | TRX1 + H+ + ADP => H2O + TRX1 disulphide + dADP | nucleus | 1.17.4.1 | A0A1D8PT08 or Q5A0N3 or A0A1D8PT08 or Q5A0L0 or A0A1D8PI17 | -
r_0977: ribonucleotide reductase | TRX1 + H+ + CDP => H2O + TRX1 disulphide + dCDP | nucleus | 1.17.4.1 | A0A1D8PT08 or Q5A0N3 or A0A1D8PT08 or Q5A0L0 or A0A1D8PI17 | -
r_0978: ribonucleotide reductase | TRX1 + H+ + GDP => H2O + TRX1 disulphide + dGDP | cytosol | 1.17.4.1 | A0A1D8PT08 or Q5A0N3 or A0A1D8PT08 or Q5A0L0 or A0A1D8PI17 | -
r_0979: ribonucleotide reductase | TRX1 + H+ + GDP => H2O + TRX1 disulphide + dGDP | nucleus | 1.17.4.1 | A0A1D8PT08 or Q5A0N3 or A0A1D8PT08 or Q5A0L0 or A0A1D8PI17 | -
rhea_30655_n: uridylate kinase (dUMP) | dUMP + ATP => ADP + dUDP | nucleus | 2.7.4.14 | A0A1D8PQH7 or Q59KZ3 | -
rhea_29375_c: 5'-nucleotidase (AMP) | H2O + AMP => adenosine + phosphate | cytosol | - | - | -
rhea_24408_c: adenosine deaminase | H2O + adenosine + H+ => inosine + ammonium | cytosol | 3.5.4.2 | Q59ZB1 | -
rhea_20824_c: adenosine kinase | adenosine + ATP => H+ + AMP + ADP | cytosol | 2.7.1.20 | A0A1D8PQ26 | -
rhea_29363_c: 5'-nucleotidase (dCMP) | H2O + dCMP => deoxycytidine + phosphate | cytosol | - | Q5A1X9 or Q5A1X9 | -
rhea_13433_c: deoxycytidine deaminase | H2O + deoxycytidine + H+ => 2'-deoxyuridine + ammonium | cytosol | 3.5.4.5 | A0A1D8PMQ1 | -
r_1690: CMP nucleosidase | H2O + CMP => cytosine + ribose-5-phosphate | cytosol | - | - | -
rhea_20605_c: cytosine deaminase | H2O + cytosine + H+ => uracil + ammonium | cytosol | 3.5.4.1 | P78594 | -
rhea_11600_c: cytidylate kinase (CMP) | ATP + CMP => ADP + CDP | cytosol | - | A0A1D8PQH7 or Q59KZ3 | -
rhea_64880_c: nucleoside diphosphatase | H2O + CDP => H+ + phosphate + CMP | cytosol | 3.6.1.5 | Q5A1A4 | -
rhea_25237_c: nucleoside diphosphate kinase | ATP + CDP => CTP + ADP | cytosol | 2.7.4.6 | Q5AG68 | -
rhea_29387_c: nucleoside triphosphatase | H2O + CTP => H+ + phosphate + CDP | cytosol | 3.6.1.5 | Q5A1A4 | -
r_0976: ribonucleotide reductase | TRX1 + H+ + CDP => H2O + TRX1 disulphide + dCDP | cytosol | 1.17.4.1 | A0A1D8PT08 or Q5A0N3 or A0A1D8PT08 or Q5A0L0 or A0A1D8PI17 | -
rhea_27678_c: nucleoside diphosphate kinase | ATP + dCDP => ADP + dCTP | cytosol | 2.7.4.6 | Q5AG68 | -
rhea_22680_c: dCTP deaminase | H2O + H+ + dCTP => ammonium + dUTP | cytosol | 3.5.4.12 | A0A1D8PFW6 | -
rhea_25094_c: cytidylate kinase (dCMP) | ATP + dCMP <=> ADP + dCDP | cytosol | - | A0A1D8PQH7 or Q59KZ3 | -
r_0971: ribonucleoside-triphosphate reductase (CTP) | TRX1 + H+ + CTP => H2O + TRX1 disulphide + dCTP | cytosol | - | Q5A1L9 or A0A1D8PU69 | -
rhea_13037_c: ATP deamination | H2O + H+ + ATP => ammonium + ITP | cytosol | - | - | -
rhea_28330_c: nucleoside triphosphatase | H2O + ITP => H+ + phosphate + IDP | cytosol | 3.6.1.5 | Q5A1A4 | -

Genes: Q5AGE4, A0A1D8PCV9, Q5AK98, Q5A8X9, Q59ZB1, Q5ALX8, A0A1D8PQ26, A0A1D8PR83, Q8TG40, Q5A4Q1, A0A1D8PKG2, A0A1D8PMQ1, Q5ANN6, P78594, A0A1D8PFW6, A0A1D8PNS0, Q59TV7, Q59N80, P0CY19, A0A1D8PQQ8, A0A1D8PGN7, A0A1D8PRN2, Q5A1A4, Q5AG68, Q5A782, A0A1D8PKC9, Q8TGH6, A0A1D8PJL8, Q5A1L9, A0A1D8PU69, A0A1D8PT08, Q5A0N3, Q5A0L0, A0A1D8PI17, P12461, A0A1D8PQH7, Q59KZ3, Q59QT3, Q5A9Z7, Q5A1X9